One subsystem of output_orthofinder_from_IAI1 (PaulineGHG/aucomana), a genome-scale metabolic model of an organism or community that the file does not name: 4 reactions and 4 genes.

- L-rhamnulofuranose + ATP → H+ + L-rhamnulose 1-phosphate + ADP in the cytosol. rhamnulokinase, encoded by LF82_1865.
- L-rhamnulose 1-phosphate ⇌ (S)-lactaldehyde + glycerone phosphate in the cytosol. rhamnulose-1-phosphate aldolase, encoded by LF82_1866.
- α-L-rhamnopyranose → β-L-rhamnopyranose in the cytosol. L-rhamnose mutarotase, encoded by LF82_1867.
- β-L-rhamnopyranose ⇌ keto-L-rhamnulose in the cytosol. L-rhamnose isomerase, encoded by LF82_1864.

Genes: LF82_1864, LF82_1865, LF82_1866, LF82_1867

Subsystem: L-rhamnose degradation I